Reactions with no subsystem in Corynebacterium glutamicum (strain ATCC 13032 / DSM 20300 / JCM 1318 / LMG 3730 / NCIMB 10025) (part 3 of 5)
Subsystem of Path2Models BMID000000140527, a genome-scale metabolic model of Corynebacterium glutamicum (strain ATCC 13032 / DSM 20300 / JCM 1318 / LMG 3730 / NCIMB 10025). It holds 738 reactions and 440 genes.

306. MNXR61847_i, EC 2.8.3.8
   acetate + a 2,3,4-saturated fatty acyl CoA <=> acetyl-CoA(4-) + fatty acid anion  (intracellular)
   Genes: MetaCyc_GJDM_508_MONOMER

307. MNXR61872_i, EC 3.5.1.14
   H2O + an N-acylated aliphatic-L-amino acid <=> fatty acid anion + an aliphatic L-amino acid  (intracellular)
   Genes: MetaCyc_GJDM_680_MONOMER

308. Carboxylic-ester hydrolase, EC 3.1.1.1
   H(+) + fatty acid anion + a primary alcohol <=> carboxylic ester + H2O  (intracellular)
   Genes: MetaCyc_GJDM_1120_MONOMER or MetaCyc_GJDM_2279_MONOMER

309. 1,2-Diacyl-sn-glycerol acylhydrolase, EC 3.1.1.-, 3.1.1.3
   H2O + 1,2-diacyl-sn-glycerol <=> H(+) + 2-acylglycerol + fatty acid anion  (intracellular)

310. MNXR63184_i
   2-acylglycerol <=> a monoacylglycerol  (intracellular)

311. Acyl phosphate phosphohydrolase, EC 3.6.1.7
   H(+) + fatty acid anion + phosphate <=> acyl monophosphate + H2O  (intracellular)
   Genes: MetaCyc_GJDM_2041_MONOMER

312. Monocarboxylic acid amide amidohydrolase, EC 3.5.1.4
   H2O + monocarboxylic acid amide <=> H(+) + NH4(+) + fatty acid anion  (intracellular)
   Genes: MetaCyc_GJDM_2466_MONOMER or MetaCyc_GJDM_2880_MONOMER

313. D-Amino-acid:oxygen oxidoreductase (deaminating), EC 1.4.3.2, 1.4.3.3
   H2O + dioxygen + a D-amino acid <=> NH4(+) + hydrogen peroxide + a 2-oxocarboxylate  (intracellular)
   Genes: MetaCyc_GJDM_2016_MONOMER

314. 2-oxo-acid carboxy-lyase (aldehyde-forming), EC 4.1.1.1
   H(+) + a 2-oxocarboxylate <=> CO(2) + aldehyde  (intracellular)
   Genes: MetaCyc_GJDM_1678_MONOMER

315. MNXR63219_i
   H(+) + a 2(R)-hydroperoxy fatty acid <=> CO(2) + H2O + fatty aldehyde  (intracellular)

316. R09094
   H(+) + formate <=> CO(2) + H2  (intracellular)

317. MNXR11510_i, EC 6.3.4.6
   2 H(+) + urea-1-carboxylate + ADP + phosphate <=> urea + CO(2) + H2O + ATP  (intracellular)

318. MNXR63788_i, EC 2.3.1.41
   H(+) + a palmitoyl-[acp] + malonyl-CoA <=> a 3-oxo-stearoyl-[acp] + CoA + CO(2)  (intracellular)

319. MNXR37931_i
   a cis-Δ3-decenoyl-[acp] + a malonyl-[acp] <=> a 3-oxo-cis-Δ5-dodecenoyl-[acp] + CO(2) + holo-[acyl-carrier protein]  (intracellular)

320. MNXR63775_i, EC 3.1.2.14
   H2O + a stearoyl-[acp] <=> H(+) + stearate + holo-[acyl-carrier protein]  (intracellular)

321. MNXR37885_i, EC 2.3.1.41
   CO(2) + a 3-oxo-palmitoyl-[acp] + holo-[acyl-carrier protein] <=> a myristoyl-[acp] + a malonyl-[acp]  (intracellular)

322. MNXR63797_i, EC 2.3.1.41
   H(+) + a myristoyl-[acp] + malonyl-CoA <=> CoA + CO(2) + a 3-oxo-palmitoyl-[acp]  (intracellular)
   Genes: MetaCyc_GJDM_831_MONOMER or MetaCyc_GJDM_2474_MONOMER

323. MNXR22886_i, EC 4.1.1.72
   H(+) + 3-methyl-2-oxobutanoate <=> CO(2) + isobutyraldehyde  (intracellular)
   Genes: MetaCyc_GJDM_1255_MONOMER

324. MNXR22890_i, EC 1.1.1.1
   H(+) + NADH(2-) + isobutyraldehyde <=> isobutanol + NAD(+)  (intracellular)
   Genes: MetaCyc_GJDM_231_MONOMER or MetaCyc_GJDM_2515_MONOMER or MetaCyc_GJDM_2788_MONOMER

325. MNXR22917_i, EC 1.8.1.4
   H(+) + NADH(2-) + a [2-oxoglutarate dehydrogenase E2 protein] N6-lipoyl-L-lysine <=> a [2-oxoglutarate dehydrogenase E2 protein] N6-dihydrolipoyl-L-lysine + NAD(+)  (intracellular)

326. MNXR23934_i, EC 1.3.1.9
   H(+) + NADH(2-) + a trans-octadec-2-enoyl-[acp] <=> a stearoyl-[acp] + NAD(+)  (intracellular)

327. RXN3O-5293
   a stearoyl-[acp] + NADP(+) <=> a trans-octadec-2-enoyl-[acp] + NADPH + H(+)  (intracellular)

328. acetyl-CoA:acetoin O-acetyltransferase, EC 2.3.1.190
   H(+) + NADH(2-) + acetyl-CoA(4-) + acetaldehyde <=> CoA + acetoin + NAD(+)  (intracellular)

329. MNXR22345_i, EC 1.1.1.35
   H(+) + NADH(2-) + 3-[(3aS,4S,5R,7aS)-5-hydroxy-7a-methyl-1-oxo-octahydro-1H-inden-4-yl]-3-oxopropanoyl-CoA <=> NAD(+) + 3-[(3aS,4S,5R,7aS)-5-hydroxy-7a-methyl-1-oxo-octahydro-1H-inden-4-yl]-3-hydroxypropanoyl-CoA  (intracellular)

330. MNXR22344_i, EC 4.2.1.-
   H2O + (2E)-3-[(3aS,4S,5R,7aS)-5-hydroxy-7a-methyl-1-oxo-octahydro-1H-inden-4-yl]prop-2-enoyl-CoA <=> 3-[(3aS,4S,5R,7aS)-5-hydroxy-7a-methyl-1-oxo-octahydro-1H-inden-4-yl]-3-hydroxypropanoyl-CoA  (intracellular)

331. (S)-3-methyl-2-oxopentanoate:NAD+ 2-oxidoreductase (CoA-methylbutanoylating), EC 1.2.1.-, 1.2.1.25
   CoA + (S)-3-methyl-2-oxovalerate + NAD(+) <=> NADH(2-) + CO(2) + 2-methylbutanoyl-CoA  (intracellular)
   Genes: MetaCyc_GJDM_373_MONOMER

332. MNXR37882_i, EC 2.3.1.41
   CO(2) + a 3-oxo-decanoyl-[acp] + holo-[acyl-carrier protein] <=> an octanoyl-[acp] + a malonyl-[acp]  (intracellular)

333. MNXR63989_i, EC 2.3.1.181
   an octanoyl-[acp] + lipoylprotein <=> a [lipoyl-carrier protein] N6-octanoyl-L-lysine + holo-[acyl-carrier protein]  (intracellular)
   Genes: MetaCyc_GJDM_2181_MONOMER

334. MNXR63990_i, EC 2.8.1.8
   2 5'-deoxyadenosine + 2 L-methionine zwitterion + a [lipoyl-carrier protein] N6-lipoyl-L-lysine <=> 2 S-adenosyl-L-methionine + a [lipoyl-carrier protein] N6-octanoyl-L-lysine + 2 hydrogen sulfide  (intracellular)
   Genes: MetaCyc_GJDM_2182_MONOMER

335. MNXR63877_i
   ATP + octanoate + lipoylprotein <=> diphosphate(3-) + AMP + a [lipoyl-carrier protein] N6-octanoyl-L-lysine  (intracellular)

336. MNXR62726_i, EC 6.2.1.3
   diphosphate(3-) + AMP + eicosapentaenoyl-CoA <=> CoA + all-cis-5,8,11,14,17-icosapentaenoate + ATP  (intracellular)
   Genes: MetaCyc_GJDM_113_MONOMER or MetaCyc_GJDM_1184_MONOMER or MetaCyc_GJDM_2854_MONOMER or MetaCyc_GJDM_295_MONOMER or MetaCyc_GJDM_406_MONOMER or MetaCyc_GJDM_2275_MONOMER

337. MNXR20224_i, EC 6.2.1.22
   acetate + ATP + a [citrate-lyase] (thiol form) <=> diphosphate(3-) + AMP + a [citrate-lyase] (acetyl form)  (intracellular)

338. MNXR19391_i, EC 2.3.1.49
   S-acetylphosphopantotheine(2-) + a [citrate-lyase] (thiol form) <=> D-pantetheine 4'-phosphate + a [citrate-lyase] (acetyl form)  (intracellular)

339. MNXR20227_i, EC 3.1.2.16
   6 H2O + a [citrate-lyase] (acetyl form) <=> 6 acetate + a [citrate-lyase] (thiol form)  (intracellular)

340. citrate oxaloacetate-lyase (forming acetate from the pro-S carboxymethyl group of citrate), EC 4.1.3.6
   citrate <=> acetate + oxaloacetate  (intracellular)
   Genes: CGL_RS04335 or CGL_RS04170 or MetaCyc_GJDM_858_MONOMER

341. O3-acetyl-L-serine:thiosulfate 2-amino-2-carboxyethyltransferase (reducing, L-cysteine-forming), EC 2.5.1.47, 2.5.1.49, 4.2.99.8
   H(+) + thioredoxin + trioxidosulfanidosulfate(1-) + O-acetyl-L-serine zwitterion <=> thioredoxin disulfide + acetate + L-cysteine zwitterion + HSO(3)(-)  (intracellular)
   Genes: CGL_RS10600 or cysK or CGL_RS03265

342. O-acetyl-L-homoserine:methanethiol 3-amino-3-carboxypropyltransferase, EC 2.5.1.49, 4.2.99.10
   H(+) + acetate + L-methionine zwitterion <=> methanethiol + O-acetyl-L-homoserine zwitterion  (intracellular)
   Genes: MetaCyc_GJDM_648_MONOMER

343. RXN-14007
   1-methylthio-xylulose 5-phosphate: C6H11O7PS + 2 H(+) <=> 1-deoxy-D-xylulose 5-phosphate(2-) + methanethiol  (intracellular)

344. R07464
   4-methyl-5-(2-phosphonatooxyethyl)thiazole(2-) <=> C15815 + 1-deoxy-D-xylulose 5-phosphate(2-) + L-tyrosine zwitterion  (intracellular)
   Genes: CGL_RS10145

345. R07465
   2-iminoacetate + C15815 + L-tyrosine zwitterion <=> 4-methyl-5-(2-phosphonatooxyethyl)thiazole(2-)  (intracellular)
   Genes: CGL_RS10145

346. MNXR24802_i, EC 2.8.1.10
   2-iminoacetate + 1-deoxy-D-xylulose 5-phosphate(2-) + a thiocarboxy-adenylated-[ThiS-Protein] <=> a ThiS sulfur-carrier protein + 2 H2O + (R,Z)- 2-(2-carboxy-4-methylthiazol-5(2H)-ylidene)ethyl phosphate  (intracellular)
   Genes: MetaCyc_GJDM_2018_MONOMER

347. MNXR24017_i, EC 2.7.7.73
   diphosphate(3-) + a carboxy-adenylated-[ThiS sulfur-carrier protein] <=> a ThiS sulfur-carrier protein + ATP  (intracellular)

348. MNXR62641_i, EC 2.5.1.3
   2 H(+) + 2-Methyl-4-amino-5-hydroxymethylpyrimidine diphosphate + (R,Z)- 2-(2-carboxy-4-methylthiazol-5(2H)-ylidene)ethyl phosphate <=> diphosphate(3-) + CO(2) + thiamine(1+) monophosphate(2-)  (intracellular)
   Genes: MetaCyc_GJDM_1450_MONOMER or MetaCyc_GJDM_2015_MONOMER

349. R03758, EC 1.1.1.103
   2 H(+) + L-2-amino-3-oxobutanoate <=> ammonioacetone + CO(2)  (intracellular)

350. MNXR24112_i, EC 1.2.4.1
   H(+) + pyruvate + a [pyruvate dehydrogenase E2 protein] N6-lipoyl-L-lysine <=> CO(2) + a [pyruvate dehydrogenase E2 protein] N6-S-acetyldihydrolipoyl-L-lysine  (intracellular)
   Genes: MetaCyc_GJDM_2599_MONOMER or MetaCyc_GJDM_2223_MONOMER

351. MNXR62612_i
   Thiamine diphosphate + a [pyruvate dehydrogenase E2 protein] N6-S-acetyldihydrolipoyl-L-lysine <=> a [pyruvate dehydrogenase E2 protein] N6-lipoyl-L-lysine + 2-Hydroxyethyl-ThPP  (intracellular)
   Genes: MetaCyc_GJDM_2599_MONOMER or MetaCyc_GJDM_2223_MONOMER

352. 2-Acetolactate pyruvate-lyase (carboxylating), EC 2.2.1.6
   pyruvate + 2-Hydroxyethyl-ThPP <=> H(+) + 2-acetyllactate + Thiamine diphosphate  (intracellular)
   Genes: CGL_RS06330 or ilvN

353. MNXR57101_i, EC 2.7.6.2
   H(+) + AMP + Thiamine diphosphate <=> ATP + thiamine(1+)  (intracellular)

354. MNXR5047_i, EC 3.1.3.2
   H2O + thiamine(1+) monophosphate(2-) <=> thiamine(1+) + phosphate  (intracellular)
   Genes: MetaCyc_GJDM_2210_MONOMER

355. MNXR55224_i, EC 2.5.1.74
   H(+) + 1,4-dihydroxy-2-naphthoate + all-trans-Octaprenyl diphosphate <=> diphosphate(3-) + CO(2) + 2-demethylmenaquinol-8  (intracellular)
   Genes: MetaCyc_GJDM_451_MONOMER

356. MNXR710_i, EC 2.1.1.163
   H(+) + S-adenosyl-L-homocysteine + menaquinol-8 <=> S-adenosyl-L-methionine + 2-demethylmenaquinol-8  (intracellular)
   Genes: MetaCyc_GJDM_472_MONOMER

357. MNXR17541_i, EC 2.1.1.-
   H(+) + S-adenosyl-L-homocysteine + cobalt-precorrin-7 <=> S-adenosyl-L-methionine + cobalt-precorrin-6B  (intracellular)

358. MNXR1262_i
   H(+) + cobalt-precorrin-6A + NADPH <=> cobalt-precorrin-6B + NADP(+)  (intracellular)

359. MNXR32099_i, EC 1.3.1.54
   H(+) + NADPH + precorrin-6A <=> NADP(+) + precorrin-6B  (intracellular)

360. MNXR24381_i, EC 1.3.1.-
   a (1'-hydroxy-3',5'-dioxo-2'-(3''-oxobutanoyl)cyclohexyl)-3,5-dioxohexanethioate-[PKS-acp] + NADPH <=> a (1',5'-dihydroxy-3'-oxo-2'-(3''-oxobutanoyl)cyclohexyl)-3,5-dioxohexanethioate-[PKS-acp] + NADP(+)  (intracellular)
   Genes: MetaCyc_GJDM_526_MONOMER or MetaCyc_GJDM_2336_MONOMER

361. MNXR24382_i, EC 4.2.1.-
   a (1',5'-dihydroxy-3'-oxo-2'-(3''-oxobutanoyl)cyclohexyl)-3,5-dioxohexanethioate-[PKS-acp] <=> a (3'-hydroxy-2'-(3''-oxobutanoyl)phenyl)-3,5-dioxohexanethioate-[PKS-acp] + 2 H2O  (intracellular)

362. MNXR24383_i, EC 4.-.-.-
   H2O + a polyketide synthase containing an [acp] domain + 4-(3'-acetyl-5'-hydroxy-4'-oxo-1',4'-dihydronapthalen-2'-yl)-3-oxobutanoate <=> a (3'-hydroxy-2'-(3''-oxobutanoyl)phenyl)-3,5-dioxohexanethioate-[PKS-acp]  (intracellular)

363. MNXR3146_i, EC 1.1.1.86
   H(+) + (S)-2-hydroxy-2-ethyl-3-oxobutanoate + NADPH <=> (2R,3R)-2,3-dihydroxy-3-methylpentanoate + NADP(+)  (intracellular)
   Genes: MetaCyc_GJDM_1257_MONOMER

364. MNXR37828_i, EC 1.14.13.-
   3 H(+) + NADP(+) + divinyl protochlorophyllide a <=> NADPH + 131-oxo-magnesium-protoporphyrin IX 13-monomethyl ester  (intracellular)

365. MNXR37827_i, EC 1.14.13.-
   3 H(+) + NADP(+) + 131-oxo-magnesium-protoporphyrin IX 13-monomethyl ester <=> NADPH + 131-hydroxy-magnesium-protoporphyrin IX 13-monomethyl ester  (intracellular)

366. MNXR52397_i, EC 1.14.13.-
   H2O + NADPH + magnesium-protoporphyrin IX 13-monomethyl ester <=> 3 H(+) + NADP(+) + 131-hydroxy-magnesium-protoporphyrin IX 13-monomethyl ester  (intracellular)

367. MNXR22342_i, EC 1.1.1.145
   H(+) + NADPH + 3-[(3aS,4S,7aS)-7a-methyl-1,5-dioxo-octahydro-1H-inden-4-yl]propanoyl-CoA <=> 5-hydroxy-3-[(3aS,4S,5R,7aS)-7a-methyl-1,5-dioxo-octahydro-1H-inden-4-yl]propanoyl-CoA + NADP(+)  (intracellular)

368. MNXR62680_i, EC 1.3.99.-
   AH2 + (2E)-3-[(3aS,4S,5R,7aS)-5-hydroxy-7a-methyl-1-oxo-octahydro-1H-inden-4-yl]prop-2-enoyl-CoA <=> 5-hydroxy-3-[(3aS,4S,5R,7aS)-7a-methyl-1,5-dioxo-octahydro-1H-inden-4-yl]propanoyl-CoA + an oxidized electron acceptor  (intracellular)

369. MNXR62220_i
   H(+) + H2O + phosphonoformaldehyde + an oxidized electron acceptor <=> AH2 + phosphonatoformate  (intracellular)
   Genes: MetaCyc_GJDM_55_MONOMER

370. MNXR62221_i
   5 H(+) + phosphonoformaldehyde + an oxidized electron acceptor <=> AH2 + hydroxymethylphosphonate  (intracellular)
   Genes: MetaCyc_GJDM_1268_MONOMER

371. D-amino-acid:(acceptor) oxidoreductase (deaminating), EC 1.4.99.1
   H2O + a D-amino acid + an oxidized electron acceptor <=> H(+) + NH4(+) + AH2 + a 2-oxocarboxylate  (intracellular)
   Genes: MetaCyc_GJDM_2992_MONOMER

372. MNXR57578_i, EC 4.1.99.19
   2 H(+) + 2-iminoacetate + 5'-deoxyadenosine + L-methionine zwitterion + 4-methylphenol + an oxidized electron acceptor <=> S-adenosyl-L-methionine + AH2 + L-tyrosine zwitterion  (intracellular)

373. MNXR63994_i
   AH2 + (S)-DNPA <=> 5-Deoxodihydrokalafungin + an oxidized electron acceptor  (intracellular)

374. MNXR62000_i
   pyruvate + AH2 <=> (S)-lactate + an oxidized electron acceptor  (intracellular)
   Genes: MetaCyc_GJDM_2897_MONOMER

375. MNXR61999_i, EC 1.1.2.3
   (S)-lactate + 2 ferricytochrome c <=> 2 a reduced c-type cytochrome + pyruvate  (intracellular)
   Genes: MetaCyc_GJDM_2897_MONOMER

376. MNXR63084_i
   a reduced c-type cytochrome + an oxidized cytochrome c554 <=> a reduced cytochrome c554 + ferricytochrome c  (intracellular)

377. MNXR61914_i, EC 1.9.3.1
   2 H2O + 4 ferricytochrome c <=> 4 a reduced c-type cytochrome + dioxygen  (intracellular)
   Genes: MetaCyc_GJDM_2166_MONOMER or MetaCyc_GJDM_2169_MONOMER or MetaCyc_GJDM_2503_MONOMER

378. MNXR63083_i, EC 1.7.2.-
   3 H(+) + a reduced c-type cytochrome + nitric oxide <=> ferricytochrome c + hydroxylamine  (intracellular)

379. MNXR22557_i
   pyruvate + hydroxylamine <=> H2O + pyruvate oxime  (intracellular)

380. tetrachlorophenol,NADPH:oxygen oxidoreductase (hydroxylating), EC 1.14.13.50
   H2O + NADP(+) + Tetrachlorohydroquinone <=> H(+) + 2,3,5,6-tetrachlorophenol + dioxygen + NADPH  (intracellular)
   Genes: MetaCyc_GJDM_1143_MONOMER

381. MNXR22261_i, EC 1.4.3.19
   H(+) + 2-iminoacetate + hydrogen peroxide <=> glycine + dioxygen  (intracellular)
   Genes: MetaCyc_GJDM_2016_MONOMER

382. MNXR63160_i, EC 3.4.11.2
   H2O + 4-hydroxy-2-nonenal-[Cys-Gly] conjugate <=> glycine + 4-hydroxy-2-nonenal-[L-Cys] conjugate  (intracellular)
   Genes: MetaCyc_GJDM_2401_MONOMER

383. MNXR36124_i, EC 3.4.11.2
   S-alkyl-L-cysteine + glycine <=> a [Cys-Gly]-S-conjugate + H2O  (intracellular)
   Genes: MetaCyc_GJDM_2401_MONOMER

384. MNXR20389_i, EC 1.4.4.2
   glycine + a [glycine-cleavage complex H protein] N6-lipoyl-L-lysine <=> a [glycine-cleavage complex H protein] N6-aminomethyldihydrolipoyl-L-lysine + CO(2)  (intracellular)

385. MNXR61463_i, EC 1.2.4.4
   H(+) + 3-methyl-2-oxobutanoate + an [apo BCAA dehydrogenase E2 protein] N6-lipoyl-L-lysine <=> an [apo BCAA dehydrogenase E2 protein] N6-S-[2-methylpropanoyl]dihydrolipoyl-L-lysine + CO(2)  (intracellular)

386. MNXR19382_i, EC 2.3.1.168
   isobutyryl-CoA + an [apo BCAA dehydrogenase E2 protein] N6-dihydrolipoyl-L-lysine <=> an [apo BCAA dehydrogenase E2 protein] N6-S-[2-methylpropanoyl]dihydrolipoyl-L-lysine + CoA  (intracellular)

387. 3-methyl-2-oxobutanoate:NAD+ oxidoreductase (CoA-mehtylpropanoylating), EC 1.2.1.25
   CoA + 3-methyl-2-oxobutanoate + NAD(+) <=> NADH(2-) + CO(2) + isobutyryl-CoA  (intracellular)
   Genes: MetaCyc_GJDM_1116_MONOMER

388. 1-Carboxyvinyl carboxyphosphonate phosphorylmutase (decarboxylating), EC 2.7.8.23
   H(+) + 1-carboxylatovinyl carboxylatophosphonate(3-) <=> CO(2) + 3-[hydroxy(oxido)phosphoranyl]pyruvate(2-)  (intracellular)
   Genes: MetaCyc_GJDM_1047_MONOMER

389. pyruvate carboxy-lyase (acetaldehyde-forming), EC 4.1.1.1, 4.1.1.7, 4.1.1.72, 4.1.1.74, 4.1.1.82
   H(+) + pyruvate <=> CO(2) + acetaldehyde  (intracellular)
   Genes: MetaCyc_GJDM_1678_MONOMER

390. MNXR1047_i, EC 1.11.1.6
   2 H2O + acetaldehyde <=> hydrogen peroxide + ethanol  (intracellular)
   Genes: MetaCyc_GJDM_266_MONOMER

391. MNXR23435_i, EC 3.1.3.1
   ethanol + phosphate <=> ethyl phosphate(2-) + H2O  (intracellular)
   Genes: MetaCyc_GJDM_2242_MONOMER or MetaCyc_GJDM_2433_MONOMER

392. MNXR9226_i, EC 3.7.1.12
   H2O + cobalt-precorrin-5A <=> H(+) + cobalt-precorrin-5B + acetaldehyde  (intracellular)

393. MNXR9218_i, EC 2.1.1.195
   2 H(+) + S-adenosyl-L-homocysteine + cobalt-precorrin-6A <=> S-adenosyl-L-methionine + cobalt-precorrin-5B  (intracellular)

394. MNXR37817_i, EC 2.1.1.133
   S-adenosyl-L-homocysteine + cobalt-precorrin-5A <=> S-adenosyl-L-methionine + cobalt-precorrin-4  (intracellular)
   Genes: MetaCyc_GJDM_1977_MONOMER

395. MNXR37816_i, EC 2.1.1.131
   H(+) + S-adenosyl-L-methionine + cobalt-precorrin-3 <=> S-adenosyl-L-homocysteine + cobalt-precorrin-4  (intracellular)
   Genes: MetaCyc_GJDM_1977_MONOMER

396. MNXR37815_i, EC 2.1.1.151
   H(+) + S-adenosyl-L-homocysteine + cobalt-precorrin-3 <=> S-adenosyl-L-methionine + cobalt-precorrin-2  (intracellular)

397. MNXR56999_i, EC 2.1.1.34
   H(+) + a 2'-O-methylguanosine18 in tRNA + S-adenosyl-L-homocysteine <=> S-adenosyl-L-methionine + a guanosine18 in tRNA  (intracellular)
   Genes: MetaCyc_GJDM_1373_MONOMER

398. MNXR35271_i, EC 2.1.1.64
   H(+) + S-adenosyl-L-homocysteine + ubiquinol-9 <=> S-adenosyl-L-methionine + 3-demethylubiquinol-9  (intracellular)
   Genes: MetaCyc_GJDM_1275_MONOMER

399. MNXR23718_i, EC 2.1.1.64
   H(+) + ubiquinol-7 + S-adenosyl-L-homocysteine <=> S-adenosyl-L-methionine + 3-demethylubiquinol-7  (intracellular)
   Genes: MetaCyc_GJDM_1275_MONOMER

400. MNXR1632_i, EC 2.1.1.64
   H(+) + S-adenosyl-L-homocysteine + ubiquinol-8 <=> S-adenosyl-L-methionine + 3-demethylubiquinol-8  (intracellular)

401. MNXR13760_i, EC 2.1.1.64
   H(+) + S-adenosyl-L-homocysteine + ubiquinol-6 <=> S-adenosyl-L-methionine + 3-demethylubiquinol-6  (intracellular)
   Genes: MetaCyc_GJDM_1275_MONOMER

402. MNXR5286_i, EC 2.1.1.107
   H(+) + 2 S-adenosyl-L-homocysteine + precorrin-2(7-) <=> 2 S-adenosyl-L-methionine + uroporphyrinogen III(8-)  (intracellular)
   Genes: MetaCyc_GJDM_1977_MONOMER or MetaCyc_GJDM_432_MONOMER

403. MNXR23725_i, EC 2.1.1.64
   H(+) + S-adenosyl-L-homocysteine + ubiquinol-10 <=> S-adenosyl-L-methionine + 3-demethylubiquinol-10  (intracellular)

404. S-adenosyl-L-methionine:tRNA 5-methylaminomethyl-2-thiouridine methyltransferase, EC 2.1.1.61
   H(+) + S-adenosyl-L-homocysteine + tRNA containing 5-methylaminomethyl-2-thiouridylate <=> S-adenosyl-L-methionine + a tRNA containing 5-aminomethyl-2-thiouridine  (intracellular)
   Genes: MetaCyc_GJDM_1225_MONOMER

405. MNXR57541_i, EC 2.1.1.221
   H(+) + S-adenosyl-L-homocysteine + N1-methylguanine9 in tRNA <=> guanine9 in tRNA + S-adenosyl-L-methionine  (intracellular)
   Genes: MetaCyc_GJDM_2026_MONOMER

406. MNXR57540_i, EC 2.1.1.228
   H(+) + S-adenosyl-L-homocysteine + N1-methylguanine37 in tRNA <=> guanine37 in tRNA + S-adenosyl-L-methionine  (intracellular)
   Genes: MetaCyc_GJDM_2026_MONOMER

407. MNXR57577_i, EC 4.1.99.17
   3 H(+) + 5'-deoxyadenosine + formate + L-methionine zwitterion + 4-amino-2-methyl-5-phosphonatomethylpyrimidine(2-) + carbon monoxide <=> S-adenosyl-L-methionine + 5-amino-1-(5-phosphonato-D-ribosyl)imidazol-3-ium  (intracellular)
   Genes: MetaCyc_GJDM_1291_MONOMER

408. MNXR24845_i, EC 2.1.1.33
   S-adenosyl-L-homocysteine + N7-methylguanine46 in tRNA <=> guanine46 in tRNA + S-adenosyl-L-methionine  (intracellular)
   Genes: MetaCyc_GJDM_2847_MONOMER

409. R02961, EC 2.1.1.72
   H(+) + DNA-6-Methyl-Amino-Purines + S-adenosyl-L-homocysteine <=> DNA-Adenines + S-adenosyl-L-methionine  (intracellular)
   Genes: MetaCyc_GJDM_896_MONOMER

410. MNXR63145_i, EC 2.1.1.-
   H(+) + S-adenosyl-L-homocysteine + dTDP-3-N,N-dimethylamino-4-oxo-2,3,6-trideoxy-α-D-glucose <=> S-adenosyl-L-methionine + dTDP-3-N-methylamino-4-oxo-2,3,6-trideoxy-α-D-glucose  (intracellular)

411. MNXR63144_i, EC 2.1.1.-
   H(+) + S-adenosyl-L-homocysteine + dTDP-3-N-methylamino-4-oxo-2,3,6-trideoxy-α-D-glucose <=> S-adenosyl-L-methionine + dTDP-3-amino-4-oxo-2,3,6-trideoxy-α-D-glucose  (intracellular)

412. MNXR63153_i, EC 2.1.1.-
   2 H(+) + 2 S-adenosyl-L-homocysteine + dTDP-3-N,N-dimethylamino-4-oxo-2,3,6-trideoxy-α-D-glucose <=> 2 S-adenosyl-L-methionine + dTDP-3-amino-4-oxo-2,3,6-trideoxy-α-D-glucose  (intracellular)

413. MNXR61488_i, EC 2.1.1.66
   S-adenosyl-L-methionine + rRNA <=> 2'-O-methyladenosine-containing rRNA + S-adenosyl-L-homocysteine  (intracellular)
   Genes: MetaCyc_GJDM_820_MONOMER

414. MNXR19333_i, EC 1.13.12.16
   nitroethane + dioxygen <=> nitrite + acetaldehyde + MNXM9214_i  (intracellular)
   Genes: MetaCyc_GJDM_929_MONOMER

415. MNXR63940_i, EC 1.7.99.4
   nitrite + H2O + L-glutamine residue <=> an ubiquinol + nitrate  (intracellular)
   Genes: MetaCyc_GJDM_1172_MONOMER or MetaCyc_GJDM_1173_MONOMER or MetaCyc_GJDM_1174_MONOMER or MetaCyc_GJDM_1175_MONOMER

416. MNXR64189_i, EC 1.3.5.1
   succinate(2-) + L-glutamine residue <=> an ubiquinol + fumarate(2-)  (intracellular)
   Genes: MetaCyc_GJDM_2604_MONOMER or MetaCyc_GJDM_378_MONOMER

417. MNXR63900_i, EC 1.1.5.3
   L-glutamine residue + sn-glycerol 3-phosphate(2-) <=> an ubiquinol + glycerone phosphate  (intracellular)
   Genes: MetaCyc_GJDM_1629_MONOMER

418. MNXR63948_i, EC 1.3.5.2, 1.3.99.11
   (S)-dihydroorotate + L-glutamine residue <=> an ubiquinol + orotate  (intracellular)
   Genes: MetaCyc_GJDM_1504_MONOMER

419. MNXR61961_i, EC 1.1.5.2
   beta-D-glucose + L-glutamine residue <=> an ubiquinol + D-glucono-1,5-lactone  (intracellular)

420. MNXR55516_i, EC 1.1.5.3, 1.1.99.5
   Ubiquinone-8 + sn-glycerol 3-phosphate(2-) <=> ubiquinol-8 + glycerone phosphate  (intracellular)
   Genes: MetaCyc_GJDM_1629_MONOMER

421. MNXR49865_i, EC 1.1.5.3
   glycerone phosphate + an electron-transfer-related quinol <=> an electron-transfer-related quinone + sn-glycerol 3-phosphate(2-)  (intracellular)
   Genes: MetaCyc_GJDM_1629_MONOMER

422. MNXR49244_i, EC 1.1.5.-
   pyruvate + an electron-transfer-related quinol <=> an electron-transfer-related quinone + (R)-lactate  (intracellular)
   Genes: MetaCyc_GJDM_895_MONOMER

423. MNXR49238_i, EC 1.4.5.-
   NH4(+) + pyruvate + an electron-transfer-related quinol <=> D-alanine zwitterion + H2O + an electron-transfer-related quinone  (intracellular)
   Genes: MetaCyc_GJDM_2992_MONOMER

424. MNXR49847_i, EC 1.6.5.10
   H(+) + an electron-transfer-related quinone + NADPH <=> NADP(+) + an electron-transfer-related quinol  (intracellular)
   Genes: MetaCyc_GJDM_209_MONOMER or MetaCyc_GJDM_2950_MONOMER

425. MNXR62701_i
   H(+) + NADPH + selenodiglutathione(2-) <=> H(+) + NADP(+) + glutathione + glutathioselenol(1-)  (intracellular)

426. MNXR62703_i
   H(+) + NADPH + glutathioselenol(1-) <=> NADP(+) + glutathione + hydrogen selenide  (intracellular)

427. MNXR20655_i, EC 1.8.4.-
   2 glutathione + an oxidized glutaredoxin <=> glutathione disulfide(2-) + a reduced glutaredoxin  (intracellular)

428. MNXR24028_i, EC 1.20.4.1
   H2O + arsenite(1-) + an oxidized glutaredoxin <=> a reduced glutaredoxin + arsenate(2-)  (intracellular)
   Genes: MetaCyc_GJDM_1081_MONOMER

429. MNXR62674_i, EC 1.8.4.9
   3 H(+) + selenous acid + AMP + glutathione disulfide(2-) <=> 2 H(+) + adenosine 5'-phosphoselenate + 2 glutathione  (intracellular)

430. MNXR23659_i, EC 2.3.2.2
   hypoglycin A + glutathione <=> hypoglycin B + L-cysteinylglycine  (intracellular)
   Genes: MetaCyc_GJDM_946_MONOMER

431. MNXR63158_i, EC 2.5.1.18
   glutathione + 4-hydroxynon-2-enal <=> 4-hydroxy-2-nonenal-glutathione conjugate  (intracellular)
   Genes: MetaCyc_GJDM_1249_MONOMER

432. MNXR20437_i, EC 2.5.1.18
   glutathione + RX <=> HX + a glutathione-toxin conjugate  (intracellular)
   Genes: MetaCyc_GJDM_1249_MONOMER

433. MNXR61974_i, EC 2.5.1.18
   H(+) + 2,4-dinitrophenyl-S-glutathione + Cl(-) <=> 1-chloro-2,4-dinitrobenzene + glutathione  (intracellular)
   Genes: MetaCyc_GJDM_1249_MONOMER

434. RXN-14023
   glycolaldehyde + H(+) + NADPH <=> ethylene glycol + NADP(+)  (intracellular)
   Genes: MetaCyc_GJDM_342_MONOMER

435. Hg:NADP+ oxidoreductase, EC 1.16.1.1
   H(+) + mercury(0) + NADP(+) <=> Hg(2+) + NADPH  (intracellular)
   Genes: MetaCyc_GJDM_2991_MONOMER

436. MNXR20754_i, EC 4.99.1.2
   H(+) + phenylmercury acetate <=> Hg(2+) + benzene + acetate  (intracellular)

437. O3-Acetyl-L-serine acetate-lyase (adding hydrogen sulfide), EC 2.5.1.47
   2 H(+) + acetate + L-selenocysteine zwitterion <=> H(+) + O-acetyl-L-serine zwitterion + hydrogen selenide  (intracellular)
   Genes: MetaCyc_GJDM_2109_MONOMER or MetaCyc_GJDM_2546_MONOMER

438. MNXR20229_i, EC 2.8.3.10
   citrate + a [citrate-lyase] (acetyl form) <=> a [citrate-lyase] (citryl form) + acetate  (intracellular)
   Genes: MetaCyc_GJDM_858_MONOMER

439. MNXR20228_i, EC 4.1.3.34
   oxaloacetate + a [citrate-lyase] (acetyl form) <=> a [citrate-lyase] (citryl form)  (intracellular)
   Genes: MetaCyc_GJDM_858_MONOMER

440. RXN-14014
   (4S)-4-hydroxy-2,3,4,5-tetrahydro-(2S)-dipicolinate + NADPH + H(+) <=> (S)-2,3,4,5-tetrahydrodipicolinate(2-) + NADP(+) + H2O  (intracellular)
   Genes: MetaCyc_GJDM_1952_MONOMER

441. MNXR61943_i, EC 2.3.1.85
   H(+) + acetyl-CoA(4-) + NADPH + malonyl-CoA <=> CoA + CO(2) + oleate + NADP(+)  (intracellular)
   Genes: MetaCyc_GJDM_831_MONOMER or MetaCyc_GJDM_2474_MONOMER

442. MNXR64061_i, EC 6.4.1.3
   H(+) + 2-carboxyl-cerotoyl-CoA <=> hexacosanoyl-CoA + CO(2)  (intracellular)
   Genes: MetaCyc_GJDM_2852_MONOMER

443. MNXR62608_i, EC 4.1.1.32
   CO(2) + phosphoenolpyruvate + IDP <=> ITP(3-) + oxaloacetate  (intracellular)
   Genes: MetaCyc_GJDM_2845_MONOMER

444. MNXR61491_i, EC 2.1.3.1
   pyruvate + (S)-methylmalonyl-CoA <=> oxaloacetate + propanoyl-CoA  (intracellular)
   Genes: MetaCyc_GJDM_1311_MONOMER

445. MNXR62675_i, EC 1.2.1.-
   H(+) + NADH(2-) + propanoyl-CoA <=> CoA + NAD(+) + propanal  (intracellular)

446. MNXR22240_i, EC 1.1.1.105
   H(+) + NADH(2-) + an all-trans retinal-[cellular-retinol-binding-protein] <=> an all-trans retinol-[cellular-retinol-binding-protein] + NAD(+)  (intracellular)
   Genes: MetaCyc_GJDM_1024_MONOMER

447. MNXR37199_i, EC 1.1.1.18
   H(+) + NADH(2-) + 2D-2,3,5/4,6-pentahydroxycyclohexanone <=> myo-inositol + NAD(+)  (intracellular)
   Genes: MetaCyc_GJDM_3040_MONOMER or MetaCyc_GJDM_170_MONOMER or MetaCyc_GJDM_2083_MONOMER

448. MNXR22908_i, EC 1.1.1.1
   H(+) + NADH(2-) + 2-methylbutanal <=> 2-methylbutan-1-ol + NAD(+)  (intracellular)
   Genes: MetaCyc_GJDM_231_MONOMER or MetaCyc_GJDM_2515_MONOMER or MetaCyc_GJDM_2788_MONOMER

449. MNXR21032_i, EC 1.1.1.1
   H(+) + NADH(2-) + (5-hydroxyindol-3-yl)acetaldehyde <=> NAD(+) + 5-hydroxytryptophol  (intracellular)
   Genes: MetaCyc_GJDM_231_MONOMER or MetaCyc_GJDM_2515_MONOMER or MetaCyc_GJDM_2788_MONOMER

450. MNXR37719_i, EC 1.5.1.-
   5,6,7,8-tetrahydrobiopterin + NAD(+) <=> H(+) + NADH(2-) + 7,8-dihydrobiopterin  (intracellular)

451. MNXR37718_i, EC 4.2.1.96
   4a-hydroxytetrahydrobiopterin <=> H2O + 7,8-dihydrobiopterin  (intracellular)
   Genes: MetaCyc_GJDM_465_MONOMER

452. MNXR22689_i, EC 1.1.1.1
   H(+) + NADH(2-) + 3-indoleglycolaldehyde <=> NAD(+) + indole-3-glycol  (intracellular)
   Genes: MetaCyc_GJDM_231_MONOMER or MetaCyc_GJDM_2515_MONOMER or MetaCyc_GJDM_2788_MONOMER

453. 3-Methylbutanol:NAD(P) oxidoreductase, EC 1.1.1.1, 1.1.1.265
   H(+) + NADH(2-) + 3-methylbutanal <=> isoamylol + NAD(+)  (intracellular)
   Genes: MetaCyc_GJDM_231_MONOMER or MetaCyc_GJDM_2515_MONOMER or MetaCyc_GJDM_2788_MONOMER

454. RXN66-478
   phytol + NAD(+) <=> phytenal: C20H38O + NADH(2-) + H(+)  (intracellular)

455. MNXR4977_i, EC 1.1.1.58
   H(+) + NADH(2-) + D-tagaturonate <=> D-altronate + NAD(+)  (intracellular)
   Genes: MetaCyc_GJDM_117_MONOMER

456. Secondary_alcohol:NAD+ oxidoreductase, EC 1.1.1.1, 1.1.1.-
   H(+) + NADH(2-) + ketone <=> a secondary alcohol + NAD(+)  (intracellular)
   Genes: MetaCyc_GJDM_231_MONOMER or MetaCyc_GJDM_2515_MONOMER or MetaCyc_GJDM_2788_MONOMER